One subsystem of 1308.1128 (emmamglass/ProbioticsAndWomensHealth), a genome-scale metabolic model of Streptococcus thermophilus: 3 reactions and 3 genes.
The model file names no subsystems; reactions are grouped by the subsystem or pathway that their identifiers have in BiGG, VMH, KEGG or MetaCyc, so a group may be only a fragment of its pathway.
The model names genes by KEGG entries, such as stc:str1798. These are probably homologs, not this organism's own genes.

reaction | equation | compartment | EC | gene rule | PMID
Rxnqt-4191.D | Thiamine phosphate + H2O -> Thiamin + Phosphate + H+ | cytosol | 3.1.3.-, 3.1.3.100, 3.1.3.2 | stc:str1798 or psuu:Psuf_007680 | -
Thiamine Pyrophosphokinase | ATP + Thiamin <-> AMP + TPP + H+ | cytosol | 2.7.6.2 | stc:str1796 | -
Thiamin Diphosphate Phosphohydrolase | TPP + H2O <-> Phosphate + H+ + Thiamine phosphate | cytosol | 3.6.1.15 | stc:str1798 or psuu:Psuf_007680 | -

Genes: stc:str1798, psuu:Psuf_007680, stc:str1796

Subsystem: Thiamine metabolism